Gut microbiome atlas model msp_0327: Ubiquinone and other terpenoid-quinone biosynthesis
Organism: [Bacteroides] sp. CAG:545 (metagenomic species pangenome msp_0327)
9 reactions.
The model file names no subsystems; reactions are grouped by the subsystem or pathway that their identifiers have in BiGG, VMH, KEGG or MetaCyc, so a group may be only a fragment of its pathway.

1. L-Tyrosine:2-oxoglutarate aminotransferase (rxn00527), EC 2.6.1.1, 2.6.1.1, 2.6.1.9, 2.6.1.5, 2.6.1.57, 2.6.1.9
   2-Oxoglutarate + L-Tyrosine ⇌ L-Glutamate + p-hydroxyphenylpyruvate  (cytosol)

2. 2-octaprenyl-6-hydroxyphenol methylase (rxn03395), EC 2.1.1.64
   S-Adenosyl-L-methionine + 2-Octaprenyl-6-hydroxyphenol → S-Adenosyl-homocysteine + H+ + 2-Octaprenyl-6-methoxyphenol  (cytosol)

3. 3-demethylubiquinone-9 3-o-methyltransferase (rxn11946), EC 2.1.1.64
   S-Adenosyl-L-methionine + 2-Octaprenyl-3-methyl-5-hydroxy-6-methoxy-1,4-benzoquinone ⇌ S-Adenosyl-homocysteine + Ubiquinone-8  (cytosol)

4. S-adenosyl-L-methionine:3-polyprenylcatechol 1-O-methyltransferase (rxn14029), EC 2.1.1.-
   S-Adenosyl-L-methionine + 3-Polyprenylcatechol ⇌ S-Adenosyl-homocysteine + 2-Polyprenyl-6-methoxyphenol  (cytosol)

5. rxn03397, EC 2.1.1.-
   S-Adenosyl-L-methionine + 2-Octaprenyl-6-methoxy-1,4-benzoquinone → S-Adenosyl-homocysteine + H+ + 2-Octaprenyl-3-methyl-6-methoxy-1,4-benzoquinone  (cytosol)

6. rxn04673, EC 2.5.1.-
   1-4-Dihydroxy-2-naphthoate + Phytyl diphosphate → CO2 + PPi + H+ + Demethylphylloquinone  (cytosol)

7. rxn04674, EC 2.1.1.-
   S-Adenosyl-L-methionine + Demethylphylloquinone → S-Adenosyl-homocysteine + H+ + Vitamin K1  (cytosol)

8. s-adenosylmethione:2-demethylmenaquinol methyltransferase (rxn06831), EC 2.1.1.-
   S-Adenosyl-L-methionine + H+ + 2dmmq7 → S-Adenosyl-homocysteine + mql7  (cytosol)

9. 2-succinyl-6-hydroxy-2,4-cyclohexadiene-1-carboxylate synthase (rxn11703), EC 4.2.99.20
   2-Succinyl-5-enolpyruvyl-6-hydroxy-3-cyclohexene-1-carboxylate → Pyruvate + SHCHC  (cytosol)